# Phosphatidylcholine Biosynthesis PC(20:1(11Z)/22:0) (SMP0080736, PW081752)

Organism: Bos taurus
Category: Metabolite Pathway / Metabolic
Propagated by homology from SMP0014612

## Summary
Phosphatidylcholines (PC) are a class of phospholipids that incorporate a phosphocholine headgroup into a diacylglycerol backbone. They are the most abundant phospholipid in eukaryotic cell membranes and has both structural and signalling roles. In eukaryotes, there exist two phosphatidylcholine biosynthesis pathways: the Kennedy pathway and the methylation pathway. The Kennedy pathway begins with the direct phosphorylation of free choline into phosphocholine followed by conversion into CDP-choline and subsequently phosphatidylcholine. It is the major synthesis route in animals. The methylation pathway involves the 3 successive methylations of phosphatidylethanolamine to form phosphatidylcholine. The first reaction of the Kennedy pathway involves the cytosol-localized enzyme choline/ethanolamine kinase catalyzing the conversion of choline into phosphocholine. Second, choline-phosphate cytidylyltransferase, localized to the endoplasmic reticulum membrane, catalyzes the conversion of phosphocholine to CDP-choline. Last, choline/ethanolaminephosphotransferase catalyzes phosphatidylcholine biosynthesis from CDP-choline. It requires either magnesium or manganese ions as cofactors. A parallel Kennedy pathway forms phosphatidylethanolamine from ethanolamine - the only difference being a different enzyme, ethanolamine-phosphate cytidylyltransferase, catalyzing the second step. Phosphatidylethanolamine is also synthesized from phosphatidylserine in the mitochondrial membrane by phosphatidylserine decarboxylase. Phosphatidylethanolamine funnels into the methylation pathway in which phosphatidylethanolamine N-methyltransferase (PEMT) then catalyzes three sequential N-methylation steps to convert phosphatidylethanolamine to phosphatidylcholine. PEMT uses S-adenosyl-L-methionine as a methyl donor.

## Proteins
Phosphatidylethanolamine N-methyltransferase (PEMT, Q7YRH6); Phosphatidylserine decarboxylase proenzyme, mitochondrial (PISD, Q58DH2); Ethanolamine-phosphate cytidylyltransferase (PCYT2, Q5EA75); Choline kinase alpha (CHKA, F1MI39); Ethanolaminephosphotransferase 1 (SELENOI, Q17QM4)

## Metabolites
Adenosine diphosphate; Adenosine triphosphate; CDP-Choline; CDP-Ethanolamine; Carbon dioxide; Choline; Cytidine monophosphate; Cytidine triphosphate; DG(20:1(11Z)/22:0/0:0); Ethanolamine; Hydrogen Ion; O-Phosphoethanolamine; PC(20:1(11Z)/22:0); PE(20:1(11Z)/22:0); PE-NMe(20:1(11Z)/22:0); PE-NMe2(20:1(11Z)/22:0); PS(20:1(11Z)/22:0); Phosphorylcholine; Pyrophosphate; S-Adenosylhomocysteine; S-Adenosylmethionine

## Reactions and transport
1. PS(20:1(11Z)/22:0) => Carbon dioxide + PE(20:1(11Z)/22:0); enzyme: Phosphatidylserine decarboxylase proenzyme, mitochondrial (PISD)
2. Transport: PE(20:1(11Z)/22:0) [Endoplasmic Reticulum Membrane] => PE(20:1(11Z)/22:0) [Mitochondrial membrane]
3. Transport: PE(20:1(11Z)/22:0) [Mitochondrial Inner Membrane] => PE(20:1(11Z)/22:0) [Mitochondrial membrane]
4. S-Adenosylmethionine + PE(20:1(11Z)/22:0) => S-Adenosylhomocysteine + PE-NMe(20:1(11Z)/22:0); enzyme: Phosphatidylethanolamine N-methyltransferase (PEMT)
5. PE-NMe(20:1(11Z)/22:0) + S-Adenosylmethionine => S-Adenosylhomocysteine + PE-NMe2(20:1(11Z)/22:0); enzyme: Phosphatidylethanolamine N-methyltransferase (PEMT); EC 2.1.1.71
6. PE-NMe2(20:1(11Z)/22:0) + S-Adenosylmethionine => S-Adenosylhomocysteine + PC(20:1(11Z)/22:0); enzyme: Phosphatidylethanolamine N-methyltransferase (PEMT); EC 2.1.1.71
7. Transport: PC(20:1(11Z)/22:0) [Endoplasmic Reticulum Membrane] => PC(20:1(11Z)/22:0) [Mitochondrial membrane]
8. Ethanolamine + Adenosine triphosphate => Adenosine diphosphate + Hydrogen Ion + O-Phosphoethanolamine; enzyme: Choline kinase alpha (CHKA); EC 2.7.1.82
9. Cytidine triphosphate + O-Phosphoethanolamine => CDP-Ethanolamine + Pyrophosphate; enzyme: Ethanolamine-phosphate cytidylyltransferase (PCYT2); EC 2.7.7.14
10. DG(20:1(11Z)/22:0/0:0) + CDP-Ethanolamine => Cytidine monophosphate + PE(20:1(11Z)/22:0); enzyme: Ethanolaminephosphotransferase 1 (SELENOI)
11. Choline + Adenosine triphosphate => Adenosine diphosphate + Phosphorylcholine; enzyme: Choline kinase alpha (CHKA)
12. Cytidine triphosphate + Phosphorylcholine => CDP-Choline + Pyrophosphate; enzyme: Ethanolamine-phosphate cytidylyltransferase (PCYT2); EC 2.7.7.15
13. DG(20:1(11Z)/22:0/0:0) + CDP-Choline => Cytidine monophosphate + PC(20:1(11Z)/22:0) + Hydrogen Ion; enzyme: Ethanolaminephosphotransferase 1 (SELENOI)

## References
PMID 16305752, PMID 19393038, PMID 6859873